Cardiolipin Biosynthesis CL(14:1(9Z)/16:1(9Z)/18:1(11Z)/24:1(9Z)) (PW011239)

Organism: Saccharomyces cerevisiae S288C
Source: YMDB

Proteins
Probable 1-acyl-sn-glycerol-3-phosphate acyltransferase (SLC1, YDL052C, P33333); Glycerol-3-phosphate O-acyltransferase 1 (GPT1, YBL011W, P32784); Glycerol-3-phosphate O-acyltransferase 2 (GPT2, YKR067W, P36148); Lysophospholipid acyltransferase (ALE1, YOR175C, Q08548); CDP-diacylglycerol--glycerol-3-phosphate 3-phosphatidyltransferase (PGS1, YCL004W, P25578); Phosphatidate cytidylyltransferase (CDS1, YBR029C, P38221); Cardiolipin synthase (CRD1, YDL142C, Q07560); Lipase 5 (TGL5, YOR081C, Q12043); Lipase 4 (TGL4, YKR089C, P36165); Phosphatidylglycerophosphatase GEP4, mitochondrial (GEP4, YHR100C, P38812); Taz1p (N1NWI7); Cld1p (N1P9W4); Mitochondrial distribution and morphology protein 35 (MDM35, YKL053C-A, O60200); Mitochondrial distribution and morphology protein 10 (MDM10, YAL010C, P18409); Maintenance of mitochondrial morphology protein 1 (MMM1, YLL006W, P41800); Mitochondrial distribution and morphology protein 34 (MDM34, YGL219C, P53083); Phosphatidate cytidylyltransferase, mitochondrial (TAM41, YGR046W, P53230); Protein UPS1, mitochondrial (UPS1, YLR193C, Q05776); Lysophosphatidic acid:oleoyl-CoA acyltransferase 1 (LOA1, YPR139C, Q06508); Mitochondrial distribution and morphology protein 12 (MDM12, YOL009C, Q92328)

Metabolites
Coenzyme A; Glycerol 3-phosphate; Pyrophosphate; LPA(16:0/0:0); Cytidine triphosphate; Palmityl-CoA; Dihydroxyacetone phosphate; Cytidine monophosphate; NADPH; NADP; hexadec-2-enoyl-CoA; palmitoyl-CoA; hydron; water; phosphate; PA(16:0/16:1(9Z)); CL(14:1(9Z)/16:1(9Z)/18:1(11Z)/24:1(9Z)); 1-MLCL(0:0/16:0/16:0/16:0); 2-MLCL(16:0/16:0/16:0/0:0); CDP-DG(14:1(9Z)/16:1(9Z)); CDP-DG(18:1(11Z)/24:1(9Z)); PA(14:1(9Z)/16:1(9Z)); PGP(14:1(9Z)/16:1(9Z)); PG(14:1(9Z)/16:1(9Z)); Glycerone phosphate

Reactions of these enzymes among the pathway's metabolites
1. PA(14:1(9Z)/16:1(9Z)) + Hydrogen Ion + Cytidine triphosphate => Pyrophosphate + CDP-DG(14:1(9Z)/16:1(9Z)); enzyme: Phosphatidate cytidylyltransferase (CDS1), Phosphatidate cytidylyltransferase, mitochondrial (TAM41)
2. CDP-DG(14:1(9Z)/16:1(9Z)) + Glycerol 3-phosphate => PGP(14:1(9Z)/16:1(9Z)) + Hydrogen Ion + Cytidine monophosphate; enzyme: CDP-diacylglycerol--glycerol-3-phosphate 3-phosphatidyltransferase (PGS1)
3. PGP(14:1(9Z)/16:1(9Z)) + Water => Phosphate + PG(14:1(9Z)/16:1(9Z)); enzyme: Phosphatidylglycerophosphatase GEP4, mitochondrial (GEP4)
4. PG(14:1(9Z)/16:1(9Z)) + CDP-DG(18:1(11Z)/24:1(9Z)) => Cytidine monophosphate + Hydrogen Ion + CL(14:1(9Z)/16:1(9Z)/18:1(11Z)/24:1(9Z)); enzyme: Cardiolipin synthase (CRD1)
5. CL(14:1(9Z)/16:1(9Z)/18:1(11Z)/24:1(9Z)) => 1-MLCL(0:0/16:0/16:0/16:0); enzyme: Cld1p (N1P9W4)
6. 2-MLCL(16:0/16:0/16:0/0:0) => CL(14:1(9Z)/16:1(9Z)/18:1(11Z)/24:1(9Z)); enzyme: Taz1p (N1NWI7)